chitin degradation III (Serratia) in an organism or community that the file does not name
Subsystem of output_orthofinder_from_CFT073 (PaulineGHG/aucomana), a genome-scale metabolic model of an organism or community that the file does not name. It holds 3 reactions and 2 genes.

1. Probable bifunctional chitinase/lysozyme precursor (3.2.1.14-RXN)
   chitin + H2O => 2 a chitodextrin  (cytosol)
   Genes: LF82_0302

2. Probable bifunctional chitinase/lysozyme precursor (RXN-12309)
   a chitodextrin + H2O => N,N'-diacetylchitobiose  (cytosol)
   Genes: LF82_0302

3. N,N'-diacetylchitobiose β-N-acetylglucosaminidase (RXN-12625)
   N,N'-diacetylchitobiose + H2O => 2 N-Acetyl-D-glucosamine  (cytosol)
   Genes: LF82_1445